Reactions with no subsystem in Salmonella enterica subsp enterica serovar Newport str SH111077
Subsystem of AGORA2 Salmonella enterica subsp enterica serovar Newport str SH111077, a genome-scale metabolic model of Salmonella enterica subsp enterica serovar Newport str SH111077, version 2.01. It holds 34 reactions and 24 genes.

1. ATP synthase (four protons for one ATP), periplasmatic (ATPS4pp)
   ADP [cytosol] + 4 H+ [periplasm] + phosphate [cytosol] → ATP [cytosol] + H2O [cytosol] + 3 H+ [cytosol]

2. cytochrome oxidase bd (ubiquinol-8: 2 protons), periplasmatic (CYTBDpp)
   2 H+ [cytosol] + 0.5 O2 [cytosol] + Ubiquinol-8 [cytosol] → H2O [cytosol] + 2 H+ [periplasm] + Ubiquinone-8 [cytosol]

3. formate dehydrogenase (quinone-8: 2 protons), periplasmatic (FDH2pp)
   Formate [cytosol] + 3 H+ [cytosol] + Ubiquinone-8 [cytosol] → CO2 [cytosol] + 2 H+ [periplasm] + Ubiquinol-8 [cytosol]

4. Fe2 NAD oxidoreductase (FE2DH)
   2 Fe2+ + H+ + NAD+ ⇌ 2 Fe3+ + NADH  (cytosol)
   Genes: G206_RS38925
   MetaNetX MNXR7459

5. bio1
   0.0079397 10-Formyltetrahydrofolate + 0.0079397 2-Demethylmenaquinone 8 + 0.0079397 5-Methyltetrahydrofolate + 0.0079397 acyl carrier protein + 0.0018061 Peptidoglycan polymer (n subunits) + 0.0079397 Adenosylcobalamin + 0.26756 L-alanine + 0.0079397 S-Adenosyl-L-methionine + 0.1934 L-arginine + 0.14833 L-asparagine + 0.14833 L-aspartate + 41.2914 ATP + 0.0079397 calcium(2+) + 0.0079397 Chloride + 0.0085871 cardiolipin (tetraoctadecanoyl, n-C18:0) + 0.0085871 cardiolipin (14-methyl-hexadecanoyl, anteiso-C17) + 0.0085871 cardiolipin (15-methyl-hexadecanoyl, iso-C17) + 0.0079397 CoA + 0.0079397 Co2+ + 0.025039 core oligosaccharide lipid A + 0.026124 CTP + 0.0079397 Cu2+ + 0.056954 L-cysteine + 0.012872 dATP + 0.014001 dCTP + 0.014001 dGTP + DNA replication + 0.02504 dTDP-L-rhamnose + 0.012872 dTTP + 0.0079397 FAD + 0.0079397 Fe2+ + 0.0079397 Fe3+ + 0.261 L-glutamine + 0.261 L-glutamate + 0.40933 Glycine + 0.0079397 Reduced glutathione + 0.042403 GTP + 41.257 H+ + 0.081948 L-histidine + 0.27043 L-isoleucine + 0.0079397 potassium + 0.02504 KDO(2)-lipid IV(A) with laurate + 0.34746 L-leucine + 0.3237 L-lysine + 0.1135 L-methionine + 0.0079397 magnesium + 0.0079397 Mn2+ + 0.0079397 Menaquinone 8 + 0.0079397 NAD+ + 0.0079397 NADP+ + 0.0085871 phosphatidylethanolamine (dioctadecanoyl, n-C18:0) + 0.0085871 Phosphatidylethanolamine (14-methyl-hexadecanoyl, anteiso-C17) + 0.0085871 Phosphatidylethanolamine (15-methyl-hexadecanoyl, iso-C17) + 0.0085871 Phosphatidylglycerol (dioctadecanoyl, n-C18:0) + 0.0085871 Phosphatidylglycerol (14-methyl-hexadecanoyl, anteiso-C17) + 0.0085871 Phosphatidylglycerol (15-methyl-hexadecanoyl, iso-C17) + 0.17619 L-phenylalanine + 0.0079397 Protoheme + 0.16103 L-proline + Protein biosynthesis + 0.0079397 Putrescine + 0.0079397 Pyridoxal 5-phosphate + 0.0079397 Ubiquinone-8 + 0.0079397 Riboflavin + RNA transcription + 0.21675 L-serine + 0.0079397 Siroheme + 0.0079397 sulfate + 0.0079397 Spermidine + 0.0079397 5,6,7,8-Tetrahydrofolate + 0.0079397 Thiamine diphosphate + 0.18684 L-threonine + 0.054496 L-tryptophan + 0.11104 L-tyrosine + 0.0018061 Undecaprenyl diphosphate + 0.028225 UTP + 0.30772 L-valine + 0.0079397 Zinc → 0.0072242 Peptidoglycan polymer (n-1 subunits) + 41.257 ADP + 0.0079397 apoprotein + Produced biomass + 0.0079397 Cobinamide + 0.0079397 5,6-Dimethylbenzimidazole + 45.354 H2O + 41.2491 phosphate + 0.18489 Diphosphate  (cytosol)

6. flavin reductase (NAD) (FLVRx), EC 1.5.1.36, 1.5.1.41
   H+ + NADH + Riboflavin → NAD+ + Reduced riboflavin  (cytosol)
   Genes: G206_RS41035
   MetaNetX MNXR82867

7. frdo (FRDO), EC 1.18.1.2
   Reduced ferredoxin + NADP+ → Oxidized ferredoxin + H+ + NADPH  (cytosol)
   Genes: WP_000796297.1 or G206_RS41750

8. hydrogenase (ubiquinone-8: 2 protons), periplasmatic (HYD1pp)
   Hydrogen [cytosol] + 2 H+ [cytosol] + Ubiquinone-8 [cytosol] → 2 H+ [periplasm] + Ubiquinol-8 [cytosol]

9. NADH dehydrogenase (ubiquinone-8 ) (NADH5), EC 1.6.5.3
   H+ + NADH + Ubiquinone-8 → NAD+ + Ubiquinol-8  (cytosol)
   Genes: WP_000211053.1 or G206_RS32465
   MetaNetX MNXR83430

10. NADH dehydrogenase (ubiquinone-8 & 3.5 protons), periplasmatic (NADH6pp)
   4.5 H+ [cytosol] + NADH [cytosol] + Ubiquinone-8 [cytosol] → 3.5 H+ [periplasm] + NAD+ [cytosol] + Ubiquinol-8 [cytosol]

11. Nitrate reductase (Ubiquinol-8), periplasmatic (NO3R1pp)
   2 H+ [cytosol] + Nitrate [cytosol] + Ubiquinol-8 [cytosol] → H2O [cytosol] + 2 H+ [periplasm] + Nitrite [cytosol] + Ubiquinone-8 [cytosol]

12. nitrite Reductase (NADH) (NTRIR2x), EC 1.7.1.15
   5 H+ + 3 NADH + Nitrite → 2 H2O + 3 NAD+ + Ammonium  (cytosol)
   Genes: 1275974.3.4583_50.peg
   MetaNetX MNXR83471

13. Nitrite reductase (NADP) (NTRIR2y), EC 1.7.1.4
   5 H+ + 3 NADPH + Nitrite → 2 H2O + 3 NADP+ + Ammonium  (cytosol)
   Genes: 1275974.3.4583_50.peg
   MetaNetX MNXR83472

14. Cytochrome c nitrite reductase (NTRIR5), EC 1.7.2.2
   6 Ferricytochrome c + 2 H2O + Ammonium ⇌ 6 Ferrocytochrome C + 8 H+ + Nitrite  (cytosol)
   Genes: G206_RS43545
   MetaNetX MNXR93873

15. Respiratory nitrate reductase, periplasmic (Ubiquinol), periplasmatic (NO3rPuqpp)
   Nitrate [periplasm] + Ubiquinol-8 [cytosol] → H2O [periplasm] + Nitrite [periplasm] + Ubiquinone-8 [cytosol]

16. Ammonia-forming cytochrome c nitrite reductase, periplasmic (Menaquinol), periplasmatic (NO2rPmqpp)
   2 H+ [periplasm] + 3 Menaquinol 8 [cytosol] + Nitrite [periplasm] → 2 H2O [periplasm] + 3 Menaquinone 8 [cytosol] + Ammonium [periplasm]

17. Hydrogenase (menaquinone8: 2 protons), periplasmatic (HYD2pp)
   Hydrogen [cytosol] + 2 H+ [cytosol] + Menaquinone 8 [cytosol] → 2 H+ [periplasm] + Menaquinol 8 [cytosol]

18. Cytochrome oxidase, proton pump (Menaquinol), periplasmatic (CYOmqpp)
   4 H+ [cytosol] + Menaquinol 8 [cytosol] + 0.5 O2 [cytosol] → H2O [cytosol] + 4 H+ [periplasm] + Menaquinone 8 [cytosol]

19. NADH dehydrogenase (menaquinone-8 & 0 protons) (NADH10), EC 1.6.5.3
   H+ + Menaquinone 8 + NADH → Menaquinol 8 + NAD+  (cytosol)
   Genes: G206_RS32465 or WP_000211053.1
   MetaNetX MNXR83428

20. cytochrome oxidase bd (menaquinol-8: 2 protons), periplasmatic (CYTBD2pp)
   2 H+ [cytosol] + Menaquinol 8 [cytosol] + 0.5 O2 [cytosol] → H2O [cytosol] + 2 H+ [periplasm] + Menaquinone 8 [cytosol]

21. Dimethyl sulfoxide reductase (Menaquinol 8) (DMSOR1), EC 1.8.5.3
   Dimethyl sulfoxide + Menaquinol 8 → Dimethyl sulfide + H2O + Menaquinone 8  (cytosol)
   Genes: (G206_RS33425 or G206_RS43700 or G206_RS37150) and (G206_RS37140 or G206_RS43690 or G206_RS33435) and (G206_RS37145 or G206_RS43695 or G206_RS25130)
   MetaNetX MNXR26703

22. Dimethyl sulfoxide reductase (Menaquinol), periplasmatic (DMSORmqpp)
   Dimethyl sulfoxide [periplasm] + Menaquinol 8 [cytosol] → Dimethyl sulfide [periplasm] + H2O [periplasm] + Menaquinone 8 [cytosol]

23. Nitrate reductase (Menaquinol-8), periplasmatic (NO3R2pp)
   2 H+ [cytosol] + Menaquinol 8 [cytosol] + Nitrate [cytosol] → H2O [cytosol] + 2 H+ [periplasm] + Menaquinone 8 [cytosol] + Nitrite [cytosol]

24. Respiratory nitrate reductase, periplasmic (Menaquinol), periplasmatic (NO3rPmqpp)
   Menaquinol 8 [cytosol] + Nitrate [periplasm] → H2O [periplasm] + Menaquinone 8 [cytosol] + Nitrite [periplasm]

25. Ammonia-forming cytochrome c nitrite reductase, periplasmic (Ubiquinol), periplasmatic (NO2rPuqpp)
   2 H+ [periplasm] + Nitrite [periplasm] + 3 Ubiquinol-8 [cytosol] → 2 H2O [periplasm] + Ammonium [periplasm] + 3 Ubiquinone-8 [cytosol]

26. Trimethylamine N-oxide reductase (menaquinol 8) (TMAOR1), EC 1.6.6.9
   H+ + Menaquinol 8 + Trimethylamine N-oxide → H2O + Menaquinone 8 + trimethylamine  (cytosol)
   Genes: (G206_RS33425 or G206_RS43700 or G206_RS37150) and (G206_RS37140 or G206_RS33435 or G206_RS43690) and (G206_RS25130 or G206_RS37145 or G206_RS43695)
   MetaNetX MNXR26708

27. Trimethylamine N-oxide reductase menaquinol 8 (extracellular) irreversible, periplasmatic (TMAOR1epp)
   H+ [periplasm] + Menaquinol 8 [cytosol] + Trimethylamine N-oxide [periplasm] → H2O [periplasm] + Menaquinone 8 [cytosol] + trimethylamine [periplasm]

28. Trimethylamine N-oxide reductase demethylmenaquinol 8 (extracellular), periplasmatic (TMAOR2epp)
   2-Demethylmenaquinol 8 [cytosol] + H+ [periplasm] + Trimethylamine N-oxide [periplasm] ⇌ 2-Demethylmenaquinone 8 [cytosol] + H2O [periplasm] + trimethylamine [periplasm]

29. Hydrogenase (Demethylmenaquinone-8: 2 protons) (HYD3), EC 1.12.99.6
   2-Demethylmenaquinone 8 + Hydrogen → 2-Demethylmenaquinol 8  (cytosol)
   Genes: (G206_RS26535 or G206_RS25335 or G206_RS28120) and (G206_RS28105 or G206_RS26540 or G206_RS25330)
   MetaNetX MNXR69268

30. Dimethyl sulfoxide reductase (Demethylmenaquinol 8) (DMSOR2), EC 1.8.5.3
   2-Demethylmenaquinol 8 + Dimethyl sulfoxide → 2-Demethylmenaquinone 8 + Dimethyl sulfide + H2O  (cytosol)
   Genes: (G206_RS43700 or G206_RS33425 or G206_RS37150) and (G206_RS25130 or G206_RS37145 or G206_RS43695) and (G206_RS37140 or G206_RS43690 or G206_RS33435)
   MetaNetX MNXR26772

31. NADH dehydrogenase (demethylmenaquinone-8 & 0 protons) (NADH9), EC 1.6.5.3
   2-Demethylmenaquinone 8 + H+ + NADH → 2-Demethylmenaquinol 8 + NAD+  (cytosol)
   Genes: G206_RS32465 or WP_000211053.1
   MetaNetX MNXR26765

32. Dimethyl sulfoxide reductase (2-demethylmenaquinone), periplasmatic (DMSORdmqpp)
   2-Demethylmenaquinol 8 [cytosol] + Dimethyl sulfoxide [periplasm] → 2-Demethylmenaquinone 8 [cytosol] + Dimethyl sulfide [periplasm] + H2O [periplasm]

33. Trimethylamine N-oxide reductase (demethylmenaquinol 8) (TMAOR2), EC 1.6.6.9
   2-Demethylmenaquinol 8 + H+ + Trimethylamine N-oxide → 2-Demethylmenaquinone 8 + H2O + trimethylamine  (cytosol)
   Genes: (G206_RS43700 or G206_RS33425 or G206_RS37150) and (G206_RS37140 or G206_RS33435 or G206_RS43690) and (G206_RS25130 or G206_RS37145 or G206_RS43695)
   MetaNetX MNXR26771

34. sn-glycerol 3-phosphate:quinone oxidoreductase (SNG3PQOR)
   Glycerol 3-phosphate + Chinone ⇌ Dihydroxyacetone phosphate + Hydroquinone  (cytosol)
   Genes: WP_000448180.1

Genes: G206_RS33425, G206_RS43700, G206_RS37150, G206_RS37140, G206_RS43690, G206_RS33435, G206_RS37145, G206_RS43695, G206_RS25130, G206_RS38925, G206_RS41035, WP_000796297.1, G206_RS41750, G206_RS26535, G206_RS25335, G206_RS28120, G206_RS28105, G206_RS26540, G206_RS25330, G206_RS32465, WP_000211053.1, 1275974.3.4583_50.peg, G206_RS43545, WP_000448180.1